Fatty acid metabolism - Embiotoca jacksoni (black perch) (part 1 of 2)
KEGG pathway eja01212
Organism: Embiotoca jacksoni (black perch) (Eukaryotes > Animals > Fishes > other Teleostei)
Derived from the reference map by orthology, which does not show that the pathway is active here.
Class: Pathway map

[Fatty acid biosynthesis, elongation (module M00083, complete in this genome)]
Step 1: Acetyl-[acyl-carrier protein] + Malonyl-[acyl-carrier protein] => Acetoacetyl-[acp]. Acetyl-[acyl-carrier protein] + Malonyl-[acyl-carrier protein] <=> Acetoacetyl-[acp] + CO2 + Acyl-carrier protein (R04355, EC 2.3.1.179, 2.3.1.85). Catalysed by fatty acid synthase, animal type: fasn (138209743); 3-oxoacyl-[acyl-carrier-protein] synthase II: oxsm (138215048).
Step 2: Acetoacetyl-[acp] => (3R)-3-Hydroxybutanoyl-[acyl-carrier protein]. (3R)-3-Hydroxybutanoyl-[acyl-carrier protein] + NADP+ <=> Acetoacetyl-[acp] + NADPH + H+ (R04533, EC 2.3.1.85, 1.1.1.-). Catalysed by fatty acid synthase, animal type: fasn; carbonyl reductase 4 / 3-oxoacyl-[acyl-carrier protein] reductase beta subunit: cbr4 (138198940).
Step 3: (3R)-3-Hydroxybutanoyl-[acyl-carrier protein] => But-2-enoyl-[acyl-carrier protein]. (3R)-3-Hydroxybutanoyl-[acyl-carrier protein] <=> But-2-enoyl-[acyl-carrier protein] + H2O (R04428, EC 2.3.1.85, 4.2.1.-). Catalysed by fatty acid synthase, animal type: fasn; 3-hydroxyacyl-thioester dehydratase, animal type: 138198917.
Step 4: But-2-enoyl-[acyl-carrier protein] => Butyryl-[acp]. Butyryl-[acp] + NADP+ <=> But-2-enoyl-[acyl-carrier protein] + NADPH + H+ (R04430, EC 2.3.1.85, 1.3.1.-). Catalysed by fatty acid synthase, animal type: fasn; mitochondrial enoyl-[acyl-carrier protein] reductase / trans-2-enoyl-CoA reductase: mecr (138193926).
Step 5: Butyryl-[acp] + Malonyl-[acyl-carrier protein] => 3-Oxohexanoyl-[acp]. Butyryl-[acp] + Malonyl-[acyl-carrier protein] <=> 3-Oxohexanoyl-[acp] + CO2 + Acyl-carrier protein (R04952, EC 2.3.1.179, 2.3.1.85). Catalysed by fatty acid synthase, animal type: fasn; 3-oxoacyl-[acyl-carrier-protein] synthase II: oxsm.
Step 6: 3-Oxohexanoyl-[acp] => (3R)-3-Hydroxyhexanoyl-[acyl-carrier protein]. (3R)-3-Hydroxyhexanoyl-[acyl-carrier protein] + NADP+ <=> 3-Oxohexanoyl-[acp] + NADPH + H+ (R04953, EC 2.3.1.85, 1.1.1.-). Catalysed by fatty acid synthase, animal type: fasn; carbonyl reductase 4 / 3-oxoacyl-[acyl-carrier protein] reductase beta subunit: cbr4.
Step 7: (3R)-3-Hydroxyhexanoyl-[acyl-carrier protein] => trans-Hex-2-enoyl-[acp]. (3R)-3-Hydroxyhexanoyl-[acyl-carrier protein] <=> trans-Hex-2-enoyl-[acp] + H2O (R04954, EC 2.3.1.85, 4.2.1.-). Catalysed by fatty acid synthase, animal type: fasn; 3-hydroxyacyl-thioester dehydratase, animal type: 138198917.
Step 8: trans-Hex-2-enoyl-[acp] => Hexanoyl-[acp]. Hexanoyl-[acp] + NADP+ <=> trans-Hex-2-enoyl-[acp] + NADPH + H+ (R04956, EC 2.3.1.85, 1.3.1.-). Catalysed by fatty acid synthase, animal type: fasn; mitochondrial enoyl-[acyl-carrier protein] reductase / trans-2-enoyl-CoA reductase: mecr.
Step 9: Hexanoyl-[acp] + Malonyl-[acyl-carrier protein] => 3-Oxooctanoyl-[acp]. Hexanoyl-[acp] + Malonyl-[acyl-carrier protein] <=> 3-Oxooctanoyl-[acp] + CO2 + Acyl-carrier protein (R04957, EC 2.3.1.179, 2.3.1.85). Catalysed by fatty acid synthase, animal type: fasn; 3-oxoacyl-[acyl-carrier-protein] synthase II: oxsm.
Step 10: 3-Oxooctanoyl-[acp] => (3R)-3-Hydroxyoctanoyl-[acyl-carrier protein]. (3R)-3-Hydroxyoctanoyl-[acyl-carrier protein] + NADP+ <=> 3-Oxooctanoyl-[acp] + NADPH + H+ (R04536, EC 2.3.1.85, 1.1.1.-). Catalysed by fatty acid synthase, animal type: fasn; carbonyl reductase 4 / 3-oxoacyl-[acyl-carrier protein] reductase beta subunit: cbr4.
Step 11: (3R)-3-Hydroxyoctanoyl-[acyl-carrier protein] => trans-Oct-2-enoyl-[acp]. (3R)-3-Hydroxyoctanoyl-[acyl-carrier protein] <=> trans-Oct-2-enoyl-[acp] + H2O (R04537, EC 2.3.1.85, 4.2.1.-). Catalysed by fatty acid synthase, animal type: fasn; 3-hydroxyacyl-thioester dehydratase, animal type: 138198917.
Step 12: trans-Oct-2-enoyl-[acp] => Octanoyl-[acp]. Octanoyl-[acp] + NADP+ <=> trans-Oct-2-enoyl-[acp] + NADPH + H+ (R04959, EC 2.3.1.85, 1.3.1.-). Catalysed by fatty acid synthase, animal type: fasn; mitochondrial enoyl-[acyl-carrier protein] reductase / trans-2-enoyl-CoA reductase: mecr.
Step 13: Octanoyl-[acp] + Malonyl-[acyl-carrier protein] => 3-Oxodecanoyl-[acp]. Octanoyl-[acp] + Malonyl-[acyl-carrier protein] <=> 3-Oxodecanoyl-[acp] + CO2 + Acyl-carrier protein (R04960, EC 2.3.1.179, 2.3.1.85). Catalysed by fatty acid synthase, animal type: fasn; 3-oxoacyl-[acyl-carrier-protein] synthase II: oxsm.
Step 14: 3-Oxodecanoyl-[acp] => (3R)-3-Hydroxydecanoyl-[acyl-carrier protein]. (3R)-3-Hydroxydecanoyl-[acyl-carrier protein] + NADP+ <=> 3-Oxodecanoyl-[acp] + NADPH (R04534, EC 2.3.1.85, 1.1.1.-). Catalysed by fatty acid synthase, animal type: fasn; carbonyl reductase 4 / 3-oxoacyl-[acyl-carrier protein] reductase beta subunit: cbr4.
Step 15: (3R)-3-Hydroxydecanoyl-[acyl-carrier protein] => trans-Dec-2-enoyl-[acp]. (3R)-3-Hydroxydecanoyl-[acyl-carrier protein] <=> trans-Dec-2-enoyl-[acp] + H2O (R04535, EC 2.3.1.85, 4.2.1.-). Catalysed by fatty acid synthase, animal type: fasn; 3-hydroxyacyl-thioester dehydratase, animal type: 138198917.
Step 16: trans-Dec-2-enoyl-[acp] => Decanoyl-[acp]. Decanoyl-[acp] + NADP+ <=> trans-Dec-2-enoyl-[acp] + NADPH + H+ (R04962, EC 2.3.1.85, 1.3.1.-). Catalysed by fatty acid synthase, animal type: fasn; mitochondrial enoyl-[acyl-carrier protein] reductase / trans-2-enoyl-CoA reductase: mecr.
Step 17: Decanoyl-[acp] + Malonyl-[acyl-carrier protein] => 3-Oxododecanoyl-[acp]. Decanoyl-[acp] + Malonyl-[acyl-carrier protein] <=> 3-Oxododecanoyl-[acp] + CO2 + Acyl-carrier protein (R04963, EC 2.3.1.179, 2.3.1.85). Catalysed by fatty acid synthase, animal type: fasn; 3-oxoacyl-[acyl-carrier-protein] synthase II: oxsm.
Step 18: 3-Oxododecanoyl-[acp] => (3R)-3-Hydroxydodecanoyl-[acyl-carrier protein]. (3R)-3-Hydroxydodecanoyl-[acyl-carrier protein] + NADP+ <=> 3-Oxododecanoyl-[acp] + NADPH + H+ (R04964, EC 2.3.1.85, 1.1.1.-). Catalysed by fatty acid synthase, animal type: fasn; carbonyl reductase 4 / 3-oxoacyl-[acyl-carrier protein] reductase beta subunit: cbr4.
Step 19: (3R)-3-Hydroxydodecanoyl-[acyl-carrier protein] => trans-Dodec-2-enoyl-[acp]. (3R)-3-Hydroxydodecanoyl-[acyl-carrier protein] <=> trans-Dodec-2-enoyl-[acp] + H2O (R04965, EC 2.3.1.85, 4.2.1.-). Catalysed by fatty acid synthase, animal type: fasn; 3-hydroxyacyl-thioester dehydratase, animal type: 138198917.
Step 20: trans-Dodec-2-enoyl-[acp] => Dodecanoyl-[acyl-carrier protein]. Dodecanoyl-[acyl-carrier protein] + NADP+ <=> trans-Dodec-2-enoyl-[acp] + NADPH + H+ (R04725, EC 2.3.1.85, 1.3.1.-). Catalysed by fatty acid synthase, animal type: fasn; mitochondrial enoyl-[acyl-carrier protein] reductase / trans-2-enoyl-CoA reductase: mecr.
Step 21: Dodecanoyl-[acyl-carrier protein] + Malonyl-[acyl-carrier protein] => 3-Oxotetradecanoyl-[acp]. Dodecanoyl-[acyl-carrier protein] + Malonyl-[acyl-carrier protein] <=> 3-Oxotetradecanoyl-[acp] + CO2 + Acyl-carrier protein (R04726, EC 2.3.1.179, 2.3.1.85). Catalysed by fatty acid synthase, animal type: fasn; 3-oxoacyl-[acyl-carrier-protein] synthase II: oxsm.
Step 22: 3-Oxotetradecanoyl-[acp] => (3R)-3-Hydroxytetradecanoyl-[acyl-carrier protein]. (3R)-3-Hydroxytetradecanoyl-[acyl-carrier protein] + NADP+ <=> 3-Oxotetradecanoyl-[acp] + NADPH + H+ (R04566, EC 2.3.1.85, 1.1.1.-). Catalysed by fatty acid synthase, animal type: fasn; carbonyl reductase 4 / 3-oxoacyl-[acyl-carrier protein] reductase beta subunit: cbr4.
Step 23: (3R)-3-Hydroxytetradecanoyl-[acyl-carrier protein] => trans-Tetradec-2-enoyl-[acp]. (3R)-3-Hydroxytetradecanoyl-[acyl-carrier protein] <=> trans-Tetradec-2-enoyl-[acp] + H2O (R04568, EC 2.3.1.85, 4.2.1.-). Catalysed by fatty acid synthase, animal type: fasn; 3-hydroxyacyl-thioester dehydratase, animal type: 138198917.
Step 24: trans-Tetradec-2-enoyl-[acp] => Tetradecanoyl-[acp]. Tetradecanoyl-[acp] + NADP+ <=> trans-Tetradec-2-enoyl-[acp] + NADPH + H+ (R04967, EC 2.3.1.85, 1.3.1.-). Catalysed by fatty acid synthase, animal type: fasn; mitochondrial enoyl-[acyl-carrier protein] reductase / trans-2-enoyl-CoA reductase: mecr.
Step 25: Tetradecanoyl-[acp] + Malonyl-[acyl-carrier protein] => 3-Oxohexadecanoyl-[acp]. Tetradecanoyl-[acp] + Malonyl-[acyl-carrier protein] <=> 3-Oxohexadecanoyl-[acp] + CO2 + Acyl-carrier protein (R04968, EC 2.3.1.179, 2.3.1.85). Catalysed by fatty acid synthase, animal type: fasn; 3-oxoacyl-[acyl-carrier-protein] synthase II: oxsm.
Step 26: 3-Oxohexadecanoyl-[acp] => (3R)-3-Hydroxypalmitoyl-[acyl-carrier protein]. (3R)-3-Hydroxypalmitoyl-[acyl-carrier protein] + NADP+ <=> 3-Oxohexadecanoyl-[acp] + NADPH + H+ (R04543, EC 2.3.1.85, 1.1.1.-). Catalysed by fatty acid synthase, animal type: fasn; carbonyl reductase 4 / 3-oxoacyl-[acyl-carrier protein] reductase beta subunit: cbr4.
Step 27: (3R)-3-Hydroxypalmitoyl-[acyl-carrier protein] => trans-Hexadec-2-enoyl-[acp]. (3R)-3-Hydroxypalmitoyl-[acyl-carrier protein] <=> trans-Hexadec-2-enoyl-[acp] + H2O (R04544, EC 2.3.1.85, 4.2.1.-). Catalysed by fatty acid synthase, animal type: fasn; 3-hydroxyacyl-thioester dehydratase, animal type: 138198917.
Step 28: trans-Hexadec-2-enoyl-[acp] => Hexadecanoyl-[acp]. Hexadecanoyl-[acp] + NADP+ <=> trans-Hexadec-2-enoyl-[acp] + NADPH + H+ (R04970, EC 2.3.1.85, 1.3.1.-). Catalysed by fatty acid synthase, animal type: fasn; mitochondrial enoyl-[acyl-carrier protein] reductase / trans-2-enoyl-CoA reductase: mecr.

[beta-Oxidation (module M00087, complete in this genome)]
Step 1: Palmitoyl-CoA => trans-Hexadec-2-enoyl-CoA. Palmitoyl-CoA + FAD <=> trans-Hexadec-2-enoyl-CoA + FADH2 (R01279, EC 1.3.3.6, 1.3.8.7, 1.3.8.8, 1.3.8.9). Catalysed by acyl-CoA oxidase: acox1 (138209666), acox3 (138215649); acyl-CoA dehydrogenase: acadm (138193917); long-chain-acyl-CoA dehydrogenase: acadl (138207145); very long chain acyl-CoA dehydrogenase: acadvl (138210539).
Step 2: trans-Hexadec-2-enoyl-CoA <=> (S)-3-Hydroxyhexadecanoyl-CoA. (S)-3-Hydroxyhexadecanoyl-CoA <=> trans-Hexadec-2-enoyl-CoA + H2O (R04738, EC 4.2.1.17). Catalysed by enoyl-CoA hydratase: echs1 (138195406); enoyl-CoA hydratase / 3-hydroxyacyl-CoA dehydrogenase / 3,2-trans-enoyl-CoA isomerase: ehhadh (138201293); enoyl-CoA hydratase / long-chain 3-hydroxyacyl-CoA dehydrogenase: hadhab (138200209).
Step 3: (S)-3-Hydroxyhexadecanoyl-CoA <=> 3-Oxopalmitoyl-CoA. (S)-3-Hydroxyhexadecanoyl-CoA + NAD+ <=> 3-Oxopalmitoyl-CoA + NADH + H+ (R04737, EC 1.1.1.211, 1.1.1.35). Catalysed by 3-hydroxyacyl-CoA dehydrogenase: hadh (138209513); enoyl-CoA hydratase / 3-hydroxyacyl-CoA dehydrogenase / 3,2-trans-enoyl-CoA isomerase: ehhadh; enoyl-CoA hydratase / long-chain 3-hydroxyacyl-CoA dehydrogenase: hadhab.
Step 4: 3-Oxopalmitoyl-CoA <=> Tetradecanoyl-CoA + Acetyl-CoA. Tetradecanoyl-CoA + Acetyl-CoA <=> CoA + 3-Oxopalmitoyl-CoA (R03991, EC 2.3.1.16). Catalysed by acetyl-CoA acyltransferase 2: acaa2 (138215751); acetyl-CoA acyltransferase: hadhb (138205574); acetyl-CoA acyltransferase 1: acaa1 (138209361).
Step 5: Tetradecanoyl-CoA => trans-Tetradec-2-enoyl-CoA. Tetradecanoyl-CoA + FAD <=> trans-Tetradec-2-enoyl-CoA + FADH2 (R03990, EC 1.3.3.6, 1.3.8.7, 1.3.8.8, 1.3.8.9). Catalysed by acyl-CoA oxidase: acox1, acox3; acyl-CoA dehydrogenase: acadm; long-chain-acyl-CoA dehydrogenase: acadl; very long chain acyl-CoA dehydrogenase: acadvl.
Step 6: trans-Tetradec-2-enoyl-CoA <=> (S)-3-Hydroxytetradecanoyl-CoA. (S)-3-Hydroxytetradecanoyl-CoA <=> trans-Tetradec-2-enoyl-CoA + H2O (R04740, EC 4.2.1.17). Catalysed by enoyl-CoA hydratase: echs1; enoyl-CoA hydratase / 3-hydroxyacyl-CoA dehydrogenase / 3,2-trans-enoyl-CoA isomerase: ehhadh; enoyl-CoA hydratase / long-chain 3-hydroxyacyl-CoA dehydrogenase: hadhab.
Step 7: (S)-3-Hydroxytetradecanoyl-CoA <=> 3-Oxotetradecanoyl-CoA. (S)-3-Hydroxytetradecanoyl-CoA + NAD+ <=> 3-Oxotetradecanoyl-CoA + NADH (R04739, EC 1.1.1.211, 1.1.1.35). Catalysed by 3-hydroxyacyl-CoA dehydrogenase: hadh; enoyl-CoA hydratase / 3-hydroxyacyl-CoA dehydrogenase / 3,2-trans-enoyl-CoA isomerase: ehhadh; enoyl-CoA hydratase / long-chain 3-hydroxyacyl-CoA dehydrogenase: hadhab.
Step 8: 3-Oxotetradecanoyl-CoA <=> Lauroyl-CoA + Acetyl-CoA. Lauroyl-CoA + Acetyl-CoA <=> CoA + 3-Oxotetradecanoyl-CoA (R03858, EC 2.3.1.16). Catalysed by acetyl-CoA acyltransferase 2: acaa2; acetyl-CoA acyltransferase: hadhb; acetyl-CoA acyltransferase 1: acaa1.
Step 9: Lauroyl-CoA => 2-trans-Dodecenoyl-CoA. Lauroyl-CoA + FAD <=> 2-trans-Dodecenoyl-CoA + FADH2 (R03857, EC 1.3.3.6, 1.3.8.7, 1.3.8.8). Catalysed by acyl-CoA oxidase: acox1, acox3; acyl-CoA dehydrogenase: acadm; long-chain-acyl-CoA dehydrogenase: acadl.
Step 10: 2-trans-Dodecenoyl-CoA <=> (S)-3-Hydroxydodecanoyl-CoA. (S)-3-Hydroxydodecanoyl-CoA <=> 2-trans-Dodecenoyl-CoA + H2O (R04170, EC 4.2.1.17). Catalysed by enoyl-CoA hydratase: echs1; enoyl-CoA hydratase / 3-hydroxyacyl-CoA dehydrogenase / 3,2-trans-enoyl-CoA isomerase: ehhadh; enoyl-CoA hydratase / long-chain 3-hydroxyacyl-CoA dehydrogenase: hadhab.
Step 11: (S)-3-Hydroxydodecanoyl-CoA <=> 3-Oxododecanoyl-CoA. (S)-3-Hydroxydodecanoyl-CoA + NAD+ <=> 3-Oxododecanoyl-CoA + NADH + H+ (R04741, EC 1.1.1.211, 1.1.1.35). Catalysed by 3-hydroxyacyl-CoA dehydrogenase: hadh; enoyl-CoA hydratase / 3-hydroxyacyl-CoA dehydrogenase / 3,2-trans-enoyl-CoA isomerase: ehhadh; enoyl-CoA hydratase / long-chain 3-hydroxyacyl-CoA dehydrogenase: hadhab.
Step 12: 3-Oxododecanoyl-CoA <=> Decanoyl-CoA + Acetyl-CoA. Decanoyl-CoA + Acetyl-CoA <=> CoA + 3-Oxododecanoyl-CoA (R04742, EC 2.3.1.16). Catalysed by acetyl-CoA acyltransferase 2: acaa2; acetyl-CoA acyltransferase: hadhb; acetyl-CoA acyltransferase 1: acaa1.
Step 13: Decanoyl-CoA => trans-Dec-2-enoyl-CoA. Decanoyl-CoA + FAD <=> trans-Dec-2-enoyl-CoA + FADH2 (R04754, EC 1.3.3.6, 1.3.8.7, 1.3.8.8). Catalysed by acyl-CoA oxidase: acox1, acox3; acyl-CoA dehydrogenase: acadm; long-chain-acyl-CoA dehydrogenase: acadl.
Step 14: trans-Dec-2-enoyl-CoA <=> (S)-Hydroxydecanoyl-CoA. (S)-Hydroxydecanoyl-CoA <=> trans-Dec-2-enoyl-CoA + H2O (R04744, EC 4.2.1.17). Catalysed by enoyl-CoA hydratase: echs1; enoyl-CoA hydratase / 3-hydroxyacyl-CoA dehydrogenase / 3,2-trans-enoyl-CoA isomerase: ehhadh; enoyl-CoA hydratase / long-chain 3-hydroxyacyl-CoA dehydrogenase: hadhab.
Step 15: (S)-Hydroxydecanoyl-CoA <=> 3-Oxodecanoyl-CoA. (S)-Hydroxydecanoyl-CoA + NAD+ <=> 3-Oxodecanoyl-CoA + NADH + H+ (R04743, EC 1.1.1.211, 1.1.1.35). Catalysed by 3-hydroxyacyl-CoA dehydrogenase: hadh; enoyl-CoA hydratase / 3-hydroxyacyl-CoA dehydrogenase / 3,2-trans-enoyl-CoA isomerase: ehhadh; enoyl-CoA hydratase / long-chain 3-hydroxyacyl-CoA dehydrogenase: hadhab.
Step 16: 3-Oxodecanoyl-CoA <=> Octanoyl-CoA + Acetyl-CoA. Octanoyl-CoA + Acetyl-CoA <=> CoA + 3-Oxodecanoyl-CoA (R03778, EC 2.3.1.16). Catalysed by acetyl-CoA acyltransferase 2: acaa2; acetyl-CoA acyltransferase: hadhb; acetyl-CoA acyltransferase 1: acaa1.
Step 17: Octanoyl-CoA => trans-Oct-2-enoyl-CoA. Octanoyl-CoA + FAD <=> trans-Oct-2-enoyl-CoA + FADH2 (R03777, EC 1.3.3.6, 1.3.8.7, 1.3.8.8). Catalysed by acyl-CoA oxidase: acox1, acox3; acyl-CoA dehydrogenase: acadm; long-chain-acyl-CoA dehydrogenase: acadl.
Step 18: trans-Oct-2-enoyl-CoA <=> (S)-3-Hydroxyoctanoyl-CoA. (S)-3-Hydroxyoctanoyl-CoA <=> trans-Oct-2-enoyl-CoA + H2O (R04746, EC 4.2.1.17). Catalysed by enoyl-CoA hydratase: echs1; enoyl-CoA hydratase / 3-hydroxyacyl-CoA dehydrogenase / 3,2-trans-enoyl-CoA isomerase: ehhadh; enoyl-CoA hydratase / long-chain 3-hydroxyacyl-CoA dehydrogenase: hadhab.
Step 19: (S)-3-Hydroxyoctanoyl-CoA <=> 3-Oxooctanoyl-CoA. (S)-3-Hydroxyoctanoyl-CoA + NAD+ <=> 3-Oxooctanoyl-CoA + NADH + H+ (R04745, EC 1.1.1.211, 1.1.1.35). Catalysed by 3-hydroxyacyl-CoA dehydrogenase: hadh; enoyl-CoA hydratase / 3-hydroxyacyl-CoA dehydrogenase / 3,2-trans-enoyl-CoA isomerase: ehhadh; enoyl-CoA hydratase / long-chain 3-hydroxyacyl-CoA dehydrogenase: hadhab.
Step 20: 3-Oxooctanoyl-CoA <=> Hexanoyl-CoA + Acetyl-CoA. Hexanoyl-CoA + Acetyl-CoA <=> CoA + 3-Oxooctanoyl-CoA (R04747, EC 2.3.1.16). Catalysed by acetyl-CoA acyltransferase 2: acaa2; acetyl-CoA acyltransferase: hadhb; acetyl-CoA acyltransferase 1: acaa1.
Step 21: Hexanoyl-CoA => trans-Hex-2-enoyl-CoA. Hexanoyl-CoA + FAD <=> trans-Hex-2-enoyl-CoA + FADH2 (R04751, EC 1.3.3.6, 1.3.8.1, 1.3.8.5, 1.3.8.7, 1.3.8.8). Catalysed by acyl-CoA oxidase: acox1, acox3; butyryl-CoA dehydrogenase: acads (138208609); acyl-CoA dehydrogenase: acadm; long-chain-acyl-CoA dehydrogenase: acadl; short-chain 2-methylacyl-CoA dehydrogenase: acadsb (138204852).
Step 22: trans-Hex-2-enoyl-CoA <=> (S)-Hydroxyhexanoyl-CoA. (S)-Hydroxyhexanoyl-CoA <=> trans-Hex-2-enoyl-CoA + H2O (R04749, EC 4.2.1.17). Catalysed by enoyl-CoA hydratase: echs1; enoyl-CoA hydratase / 3-hydroxyacyl-CoA dehydrogenase / 3,2-trans-enoyl-CoA isomerase: ehhadh; enoyl-CoA hydratase / long-chain 3-hydroxyacyl-CoA dehydrogenase: hadhab.
Step 23: (S)-Hydroxyhexanoyl-CoA <=> 3-Oxohexanoyl-CoA. (S)-Hydroxyhexanoyl-CoA + NAD+ <=> 3-Oxohexanoyl-CoA + NADH + H+ (R04748, EC 1.1.1.211, 1.1.1.35). Catalysed by 3-hydroxyacyl-CoA dehydrogenase: hadh; enoyl-CoA hydratase / 3-hydroxyacyl-CoA dehydrogenase / 3,2-trans-enoyl-CoA isomerase: ehhadh; enoyl-CoA hydratase / long-chain 3-hydroxyacyl-CoA dehydrogenase: hadhab.
